A KEGG organism pathway
Organism: Rhodopseudomonas sp. P1 (Prokaryotes > Bacteria > Alphaproteobacteria > Rhodopseudomonas)
Genes are placed on KEGG's reference pathway by orthology. The organism may not use every step.
Only part of this genome's gene assignments is listed here.

[Reaction sequence 1]
1) beta-D-Glucose 6-phosphate => D-Glucono-1,5-lactone 6-phosphate. beta-D-Glucose 6-phosphate + NADP+ <=> D-Glucono-1,5-lactone 6-phosphate + NADPH + H+ (R02736, EC 1.1.1.363, 1.1.1.49). Catalysed by glucose-6-phosphate 1-dehydrogenase: zwf (LRC39_18655). Alternatively: beta-D-Glucose 6-phosphate + NAD+ <=> D-Glucono-1,5-lactone 6-phosphate + NADH + H+ (R10907, EC 1.1.1.363). Catalysed by glucose-6-phosphate 1-dehydrogenase: zwf.
2) D-Glucono-1,5-lactone 6-phosphate => 6-Phospho-D-gluconate. D-Glucono-1,5-lactone 6-phosphate + H2O <=> 6-Phospho-D-gluconate (R02035, EC 3.1.1.31). Catalysed by 6-phosphogluconolactonase: pgl (LRC39_18660).
3) 6-Phospho-D-gluconate => D-Ribulose 5-phosphate. 6-Phospho-D-gluconate + NADP+ <=> D-Ribulose 5-phosphate + CO2 + NADPH + H+ (R01528, EC 1.1.1.44). Catalysed by 6-phosphogluconate dehydrogenase: gnd (LRC39_18650). Alternatively: 6-Phospho-D-gluconate + NAD+ <=> D-Ribulose 5-phosphate + CO2 + NADH + H+ (R10221, EC 1.1.1.343). Catalysed by 6-phosphogluconate dehydrogenase: gnd.
4) D-Ribulose 5-phosphate <=> D-Xylulose 5-phosphate (R01529, EC 5.1.3.1). Catalysed by ribulose-phosphate 3-epimerase: rpe (LRC39_19570).
5) From the product of step 3: D-Ribulose 5-phosphate <=> D-Ribose 5-phosphate. D-Ribose 5-phosphate <=> D-Ribulose 5-phosphate (R01056, EC 5.3.1.6). Catalysed by ribose 5-phosphate isomerase A: rpiA (LRC39_10065).
6) D-Ribose 5-phosphate + D-Xylulose 5-phosphate <=> Sedoheptulose 7-phosphate + D-Glyceraldehyde 3-phosphate. Sedoheptulose 7-phosphate + D-Glyceraldehyde 3-phosphate <=> D-Ribose 5-phosphate + D-Xylulose 5-phosphate (R01641, EC 2.2.1.1). Catalysed by transketolase: tkt (LRC39_05020), tkt (LRC39_23515).
7) Sedoheptulose 7-phosphate + D-Glyceraldehyde 3-phosphate <=> D-Erythrose 4-phosphate + D-Fructose 6-phosphate (R08575, EC 2.2.1.2). Catalysed by transaldolase / glucose-6-phosphate isomerase: LRC39_18645.
8) D-Erythrose 4-phosphate + D-Xylulose 5-phosphate <=> D-Fructose 6-phosphate + D-Glyceraldehyde 3-phosphate. D-Fructose 6-phosphate + D-Glyceraldehyde 3-phosphate <=> D-Erythrose 4-phosphate + D-Xylulose 5-phosphate (R01067, EC 2.2.1.1). Catalysed by transketolase: tkt.
9) D-Fructose 6-phosphate <=> alpha-D-Glucose 6-phosphate. alpha-D-Glucose 6-phosphate <=> D-Fructose 6-phosphate (R13199, EC 5.3.1.9). Catalysed by transaldolase / glucose-6-phosphate isomerase: LRC39_18645.
10) alpha-D-Glucose 6-phosphate <=> beta-D-Glucose 6-phosphate (R02739, EC 5.3.1.9). Catalysed by transaldolase / glucose-6-phosphate isomerase: LRC39_18645.

[Further reactions]
  D-Fructose 1,6-bisphosphate <=> D-Glyceraldehyde 3-phosphate. D-Fructose 1,6-bisphosphate <=> Glycerone phosphate + D-Glyceraldehyde 3-phosphate (R01068, EC 4.1.2.13). Catalysed by fructose-bisphosphate aldolase, class II: fba (LRC39_23510).
  D-Fructose 1,6-bisphosphate => D-Fructose 6-phosphate. D-Fructose 1,6-bisphosphate + H2O <=> D-Fructose 6-phosphate + Orthophosphate (R00762, EC 3.1.3.11). Catalysed by fructose-1,6-bisphosphatase II / sedoheptulose-1,7-bisphosphatase: glpX (LRC39_12790).
  alpha-D-Glucose 6-phosphate <=> beta-D-Fructose 6-phosphate (R02740, EC 5.3.1.9). Catalysed by transaldolase / glucose-6-phosphate isomerase: LRC39_18645.
  alpha-D-Ribose 1-phosphate <=> D-Ribose 5-phosphate (R01057, EC 5.4.2.2). Catalysed by phosphoglucomutase: pgm (LRC39_07380).
  D-Ribose 1,5-bisphosphate => 5-Phospho-alpha-D-ribose 1-diphosphate. D-Ribose 1,5-bisphosphate + ATP <=> 5-Phospho-alpha-D-ribose 1-diphosphate + ADP (R06836, EC 2.7.4.23). Catalysed by ribose 1,5-bisphosphokinase: phnN (LRC39_03540).

Name of this pathway: Pentose phosphate pathway - Rhodopseudomonas sp. P1
KEGG pathway rhoe00030
Class: Metabolism > Carbohydrate metabolism

[Modules complete in this genome]
  Pentose phosphate pathway (Pentose phosphate cycle) (M00004)
  Pentose phosphate pathway, oxidative phase, glucose-6P => ribulose-5P (M00006)
  Pentose phosphate pathway, non-oxidative phase, fructose-6P => ribose-5P (M00007)
